Cardiolipin Biosynthesis CL(14:0/a-21:0/a-21:0/22:0) (SMP0202922, PW204615)

Organism: Homo sapiens
Category: Metabolite Pathway / Metabolic

Summary:
Cardiolipin (CL) is an important component of the inner mitochondrial membrane where it constitutes about 20% of the total lipid composition. It is essential for the optimal function of numerous enzymes that are involved in mitochondrial energy metabolism (Wikipedia). Cardiolipin biosynthesis occurs mainly in the mitochondria, but there also exists an alternative synthesis route for CDP-diacylglycerol that takes place in the endoplasmic reticulum. This second route may supplement this pathway. All membrane-localized enzymes are coloured dark green in the image. First, dihydroxyacetone phosphate (or glycerone phosphate) from glycolysis is used by the cytosolic enzyme glycerol-3-phosphate dehydrogenase [NAD(+)] to synthesize sn-glycerol 3-phosphate. Second, the mitochondrial outer membrane enzyme glycerol-3-phosphate acyltransferase esterifies an acyl-group to the sn-1 position of sn-glycerol 3-phosphate to form 1-acyl-sn-glycerol 3-phosphate (lysophosphatidic acid or LPA). Third, the enzyme 1-acyl-sn-glycerol-3-phosphate acyltransferase converts LPA into phosphatidic acid (PA or 1,2-diacyl-sn-glycerol 3-phosphate) by esterifying an acyl-group to the sn-2 position of the glycerol backbone. PA is then transferred to the inner mitochondrial membrane to continue cardiolipin synthesis. Fourth, magnesium-dependent phosphatidate cytidylyltransferase catalyzes the conversion of PA into CDP-diacylglycerol. Fifth, CDP-diacylglycerol--glycerol-3-phosphate 3-phosphatidyltransferase synthesizes phosphatidylglycerophosphate (PGP). Sixth, phosphatidylglycerophosphatase and protein-tyrosine phosphatase dephosphorylates PGP to form phosphatidylglycerol (PG). Last, cardiolipin synthase catalyzes the synthesis of cardiolipin by transferring a phosphatidyl group from a second CDP-diacylglycerol to PG. It requires a divalent metal cation cofactor.

References:
PMID 16678169, PMID 21173190, PMID 22409430, PMID 16460752, PMID 24549054, PMID 7772607, PMID 14702039, PMID 17974005